Alternate Carbon Metabolism in an organism or community that the file does not name
Subsystem of LC (Chrats-Melkonian/mi_cheese), a genome-scale metabolic model of an organism or community that the file does not name. It holds 76 reactions and 61 genes.
The model file names no subsystems; reactions are grouped by the subsystem or pathway that their identifiers have in BiGG, VMH, KEGG or MetaCyc, so a group may be only a fragment of its pathway.

reaction | equation | compartment | EC | gene rule | PMID
5DGLCNR: 5-dehydro-D-gluconate reductase | 5-Dehydro-D-gluconate + H+ + NADPH <=> D-Gluconate + NADP+ | cytosol | 1.1.1.69 | CHCC5614_ID_8_132 | -
GNK: Gluconokinase | ATP + D-Gluconate => 6-Phospho-D-gluconate + ADP + H+ | cytosol | 2.7.1.12 | CHCC5614_ID_25_25 | -
A5PISO: Arabinose-5-phosphate isomerase | D-Ribulose 5-phosphate <=> D-Arabinose 5-phosphate | cytosol | 5.3.1.13 | CHCC5614_ID_23_34 | -
AB6PGH: Arbutin 6-phosphate glucohydrolase | Arbutin 6-phosphate + H2O => D-Glucose 6-phosphate + Hydroquinone | cytosol | 3.2.1.86 | CHCC5614_ID_13_59 or CHCC5614_ID_23_41 or CHCC5614_ID_62_3 | -
PGMT: Phosphoglucomutase | D-Glucose 1-phosphate <=> D-Glucose 6-phosphate | cytosol | 5.4.2.5 | CHCC5614_ID_13_51 or CHCC5614_ID_27_100 or CHCC5614_ID_8_32 | -
ACM6PH: N-acetylmuramate 6-phosphate hydrolase | N-acetylmuramate 6-phosphate + H2O => N-Acetyl-D-glucosamine 6-phosphate + D-Lactate | cytosol | 4.2.1.126 | CHCC5614_ID_23_66 | -
AGDC: N-acetylglucosamine-6-phosphate deacetylase | N-Acetyl-D-glucosamine 6-phosphate + H2O => Acetate + D-Glucosamine 6-phosphate | cytosol | 3.5.1.25 | CHCC5614_ID_5_23 | -
G6PDA: Glucosamine-6-phosphate deaminase | D-Glucosamine 6-phosphate + H2O => D-Fructose 6-phosphate + Ammonium | cytosol | 3.5.99.6 | CHCC5614_ID_41_31 | -
F6PP: D-fructose 6-phosphate phosphatase | D-Fructose 6-phosphate + H2O => D-Fructose + Phosphate | cytosol | - | CHCC5614_ID_34_4 | -
HEX7: Hexokinase (D-fructose:ATP) | ATP + D-Fructose => ADP + D-Fructose 6-phosphate + H+ | cytosol | 2.7.1.4 | CHCC5614_ID_61_3 | -
M1PD: Mannitol-1-phosphate 5-dehydrogenase | D-Mannitol 1-phosphate + NAD+ <=> D-Fructose 6-phosphate + H+ + NADH | cytosol | 1.1.1.17 | CHCC5614_ID_39_23 | -
MAN6PI: Mannose-6-phosphate isomerase | D-Mannose 6-phosphate <=> D-Fructose 6-phosphate | cytosol | 5.3.1.8 | CHCC5614_ID_27_74 | -
XYLI2: Xylose isomerase | D-Glucose <=> D-Fructose | cytosol | 5.3.1.5 | CHCC5614_ID_61_8 | -
AMANAPEr: N-acetylmannosamine 6-phosphate epimerase | N-Acetyl-D-mannosamine 6-phosphate <=> N-Acetyl-D-glucosamine 6-phosphate | cytosol | 5.1.3.9 | CHCC5614_ID_22_2 | -
AMANK: N-acetyl-D-mannosamine kinase | N-Acetyl-D-mannosamine + ATP => N-Acetyl-D-mannosamine 6-phosphate + ADP + H+ | cytosol | 2.7.1.60 | CHCC5614_ID_1_32 | -
ARABDI: L-fucose isomerase | D Arabinose <=> D-Ribulose | cytosol | 5.3.1.3 | CHCC5614_ID_25_2 | -
ARGDr: Arginine deiminase | L-Arginine + H2O => L-Citrulline + Ammonium | cytosol | 3.5.3.6 | CHCC5614_ID_26_85 | -
BGLA1: 6-phospho-beta-glucosidase | H2O + 6pgg c => D-Glucose 6-phosphate + D-Glucose | cytosol | - | CHCC5614_ID_13_59 | -
DRBK: Deoxyribokinase | ATP + Deoxyribose => 2-Deoxy-D-ribose 5-phosphate + ADP + H+ | cytosol | 2.7.1.15 | CHCC5614_ID_28_31 | -
DRPA: Deoxyribose-phosphate aldolase | 2-Deoxy-D-ribose 5-phosphate => Acetaldehyde + Glyceraldehyde 3-phosphate | cytosol | 4.1.2.4 | CHCC5614_ID_6_57 | -
TGBPA: Tagatose-bisphosphate aldolase | D-Tagatose 1,6-biphosphate <=> Dihydroxyacetone phosphate + Glyceraldehyde 3-phosphate | cytosol | 4.1.2.40 | CHCC5614_ID_36_8 or CHCC5614_ID_75_5 | -
G3PD2: Glycerol-3-phosphate dehydrogenase (NADP) | Glycerol 3-phosphate + NADP+ <=> Dihydroxyacetone phosphate + H+ + NADPH | cytosol | 1.1.1.94 | CHCC5614_ID_5_26 | -
RMPA: Rhamnulose-1-phosphate aldolase | L-Rhamnulose 1-phosphate <=> Dihydroxyacetone phosphate + L-Lactaldehyde | cytosol | 4.1.2.19 | - | -
LCADi: Lactaldehyde dehydrogenase | H2O + L-Lactaldehyde + NAD+ => 2 H+ + L-Lactate + NADH | cytosol | 1.2.1.22 | CHCC5614_ID_2_10 | -
PPM2: Phosphopentomutase 2 (deoxyribose) | 2-Deoxy-D-ribose 1-phosphate <=> 2-Deoxy-D-ribose 5-phosphate | cytosol | 5.4.2.7 | CHCC5614_ID_37_33 | -
FFSD: Beta-fructofuranosidase | H2O + Sucrose 6-phosphate => D-Fructose + D-Glucose 6-phosphate | cytosol | 3.2.1.26 | - | -
FRUK: Fructose-1-phosphate kinase | ATP + D-Fructose 1-phosphate => ADP + D-Fructose 1,6-bisphosphate + H+ | cytosol | 2.7.1.56 | CHCC5614_ID_37_2 | -
GALS3: A-galactosidase (melibiose) | H2O + Melibiose => D-Galactose + D-Glucose | cytosol | 3.2.1.22 | CHCC5614_ID_7_33 | -
GALKr: Galactokinase | ATP + D-Galactose <=> ADP + Alpha-D-Galactose 1-phosphate + H+ | cytosol | 2.7.1.6 | CHCC5614_ID_26_48 or CHCC5614_ID_29_57 | -
UGLT: UDPglucose--hexose-1-phosphate uridylyltransferase | Alpha-D-Galactose 1-phosphate + UDPglucose <=> D-Glucose 1-phosphate + UDPgalactose | cytosol | 2.7.7.12 | - | -
UDPG4E: UDPglucose 4-epimerase | UDPglucose <=> UDPgalactose | cytosol | 5.1.3.2 | CHCC5614_ID_29_55 or CHCC5614_ID_8_39 | -
GUI1: Glucuronate isomerase (D-glucuronate) | D-Glucuronate <=> D-Fructuronate | cytosol | 5.3.1.12 | CHCC5614_ID_30_9 | -
MANAO: Mannonate oxidoreductase | D-Mannonate + NAD+ <=> D-Fructuronate + H+ + NADH | cytosol | 1.1.1.57 | CHCC5614_ID_30_5 | -
GUI2: Glucuronate isomerase (D-galacturonate) | D-Galacturonate <=> D-Tagaturonate | cytosol | 5.3.1.12 | CHCC5614_ID_30_9 | -
LACZ: B-galactosidase | H2O + Lactose => D-Galactose + D-Glucose | cytosol | 3.2.1.23 | CHCC5614_ID_23_40 | -
LACZpp: B-galactosidase | H2O + Lactose => D-Galactose + D-Glucose | periplasm | 3.2.1.23 | CHCC5614_ID_23_40 | -
MCITL2: Methylisocitrate lyase | Methylisocitrate <=> Pyruvate + Succinate | cytosol | 4.1.3.30 | - | -
MNNH: D-mannonate hydrolyase | D-Mannonate => 2-Dehydro-3-deoxy-D-gluconate + H2O | cytosol | 4.2.1.8 | CHCC5614_ID_30_6 | -
DDGLK: 2-dehydro-3-deoxygluconokinase | 2-Dehydro-3-deoxy-D-gluconate + ATP => 2-Dehydro-3-deoxy-D-gluconate 6-phosphate + ADP + H+ | cytosol | 2.7.1.45 | CHCC5614_ID_30_10 | -
OBTFL: 2-Oxobutanoate formate lyase | 2-Oxobutanoate + CoA => Formate + Propanoyl-CoA | cytosol | 2.3.1.54 | CHCC5614_ID_19_101 or CHCC5614_ID_76_9 or (CHCC5614_ID_19_101 and CHCC5614_ID_76_9) | -
MCITS: 2-methylcitrate synthase | H2O + Oxaloacetate + Propanoyl-CoA => 2-Methylcitrate + CoA + H+ | cytosol | 2.3.3.5 | CHCC5614_ID_76_15 | -
POR3b: Pyruvate synthase | 2-Oxobutanoate + CoA + Ferredoxin (oxidized form 4:2) <=> CO2 + H+ + Propanoyl-CoA + Ferredoxin (reduced form 4:2) | cytosol | - | - | -
VOR1b: 4-methyl-2-oxopentaoate dehydrogenase (ferredoxin) | 4-Methyl-2-oxopentanoate + CoA + Ferredoxin (oxidized form 4:2) <=> CO2 + H+ + Isovaleryl-CoA + Ferredoxin (reduced form 4:2) | cytosol | - | - | -
VOR2b: 3-methyl-2-oxobutanoate dehydrogenase (ferredoxin) | 3-Methyl-2-oxobutanoate + CoA + Ferredoxin (oxidized form 4:2) <=> CO2 + H+ + Isobutyryl-CoA + Ferredoxin (reduced form 4:2) | cytosol | - | - | -
PTA2: Phosphate acetyltransferase | Phosphate + Propanoyl-CoA => CoA + Propanoyl phosphate | cytosol | 2.3.1.8 | CHCC5614_ID_28_12 | -
PPAKr: Propionate kinase | ADP + Propanoyl phosphate <=> ATP + Propionate (n-C3:0) | cytosol | 2.7.2.15 | CHCC5614_ID_26_108 or CHCC5614_ID_26_109 | -
ACCOAL: Acetate-CoA ligase (ADP-forming) | ATP + CoA + Propionate (n-C3:0) => ADP + Phosphate + Propanoyl-CoA | cytosol | 6.2.1.13 | - | -
PFK_2: Phosphofructokinase | ATP + D-Tagatose 6-phosphate => ADP + H+ + D-Tagatose 1,6-biphosphate | cytosol | 2.7.1.56 | CHCC5614_ID_36_8 or CHCC5614_ID_5_22 or CHCC5614_ID_75_6 | -
PGLYCP: Phosphoglycolate phosphatase | 2-Phosphoglycolate + H2O => Glycolate + Phosphate | cytosol | 3.1.3.18 | CHCC5614_ID_19_66 or CHCC5614_ID_27_100 or CHCC5614_ID_37_64 or CHCC5614_ID_3_44 | -
PMANM: Phosphomannomutase | D-Mannose 1-phosphate <=> D-Mannose 6-phosphate | cytosol | 5.4.2.8 | CHCC5614_ID_43_7 | -
MN6PP: Mannose 6-phosphate phosphatase | H2O + D-Mannose 6-phosphate => D-Mannose + Phosphate | cytosol | - | CHCC5614_ID_23_79 or CHCC5614_ID_34_4 | -
HEX4: Hexokinase (D-mannose:ATP) | ATP + D-Mannose => ADP + H+ + D-Mannose 6-phosphate | cytosol | 2.7.1.7 | - | -
PPM: Phosphopentomutase | Alpha-D-Ribose 1-phosphate <=> Alpha-D-Ribose 5-phosphate | cytosol | 5.4.2, 5.4.2.2, 5.4.2.7 | CHCC5614_ID_37_33 | -
R5PP: Ribose 5-phosphate phosphatase | H2O + Alpha-D-Ribose 5-phosphate => Phosphate + D-Ribose | cytosol | - | CHCC5614_ID_34_4 | -
RBK: Ribokinase | ATP + D-Ribose => ADP + H+ + Alpha-D-Ribose 5-phosphate | cytosol | 2.7.1.15 | CHCC5614_ID_28_31 | -
RMI: L-rhamnose isomerase | L-Rhamnose <=> L-Rhamnulose | cytosol | 5.3.1.14 | - | -
RMK: Rhamnulokinase | ATP + L-Rhamnulose => ADP + H+ + L-Rhamnulose 1-phosphate | cytosol | 2.7.1.5 | - | -
SUCR: Sucrose hydrolyzing enzyme | H2O + Sucrose => D-Fructose + D-Glucose | cytosol | 3.2.1.48 | CHCC5614_ID_65_7 | -
TRE6PH: Trehalose-6-phosphate hydrolase | H2O + Alpha,alpha'-Trehalose 6-phosphate => D-Glucose 6-phosphate + D-Glucose | cytosol | 3.2.1.93 | CHCC5614_ID_65_7 or CHCC5614_ID_65_9 | -
TRE6PP: Trehalose-phosphatase | H2O + Alpha,alpha'-Trehalose 6-phosphate => Phosphate + Trehalose | cytosol | 3.1.3.12 | CHCC5614_ID_13_47 | -
TREH: Alpha,alpha-trehalase | H2O + Trehalose => 2 D-Glucose | cytosol | 3.2.1.28 | - | -
XYLI1: Xylose isomerase | D-Xylose <=> D-Xylulose | cytosol | 5.3.1.5 | CHCC5614_ID_61_8 | -
XYLK: Xylulokinase | ATP + D-Xylulose => ADP + H+ + D-Xylulose 5-phosphate | cytosol | 2.7.1.17 | - | -
AMALT1: Amylomaltase (maltotriose) | Maltose + Maltotriose => D-Glucose + Maltotetraose | cytosol | 2.4.1.25 | CHCC5614_ID_7_38 | -
AMALT2: Amylomaltase (maltotetraose) | Maltose + Maltotetraose => D-Glucose + Maltopentaose | cytosol | 2.4.1.25 | CHCC5614_ID_7_38 | -
AMALT3: Amylomaltase (maltopentaose) | Maltose + Maltopentaose => D-Glucose + Maltohexaose | cytosol | 2.4.1.25 | CHCC5614_ID_7_38 | -
AMALT4: Amylomaltase (maltohexaose) | Maltose + Maltohexaose => D-Glucose + Maltoheptaose | cytosol | 2.4.1.25 | CHCC5614_ID_7_38 | -
MLTG5: Maltodextrin glucosidase (maltoheptaose) | H2O + Maltoheptaose => D-Glucose + Maltohexaose | cytosol | 3.2.1.20 | CHCC5614_ID_65_7 or CHCC5614_ID_7_33 | -
MLTG4: Maltodextrin glucosidase (maltohexaose) | H2O + Maltohexaose => D-Glucose + Maltopentaose | cytosol | 3.2.1.20 | CHCC5614_ID_65_7 or CHCC5614_ID_7_33 | -
MLTG3: Maltodextrin glucosidase (maltopentaose) | H2O + Maltopentaose => D-Glucose + Maltotetraose | cytosol | 3.2.1.74 | CHCC5614_ID_65_7 or CHCC5614_ID_7_33 | -
MLTG2: Maltodextrin glucosidase (maltotetraose) | H2O + Maltotetraose => D-Glucose + Maltotriose | cytosol | - | CHCC5614_ID_65_7 or CHCC5614_ID_7_33 | -
MLTG1: Maltodextrin glucosidase (maltotriose) | H2O + Maltotriose => D-Glucose + Maltose | cytosol | 3.2.1.20 | CHCC5614_ID_65_7 or CHCC5614_ID_7_33 | -
DHAPT: Dihydroxyacetone phosphotransferase | Dihydroxyacetone + Phosphoenolpyruvate => Dihydroxyacetone phosphate + Pyruvate | cytosol | 2.7.1.121 | (CHCC5614_ID_8_28 and CHCC5614_ID_8_29) or (CHCC5614_ID_8_27 and CHCC5614_ID_8_28 and CHCC5614_ID_8_29) | -
G3PT: Glycerol-3-phosphatase | Glycerol 3-phosphate + H2O => Glycerol + Phosphate | cytosol | 3.1.3.21 | CHCC5614_ID_34_4 | -
GLYCDx: Glycerol dehydrogenase | Glycerol + NAD+ => Dihydroxyacetone + H+ + NADH | cytosol | 1.1.1.6 | CHCC5614_ID_41_48 | -
GLYK: Glycerol kinase | ATP + Glycerol => ADP + Glycerol 3-phosphate + H+ | cytosol | 2.7.1.30 | CHCC5614_ID_5_41 | -

Genes: CHCC5614_ID_8_132, CHCC5614_ID_23_34, CHCC5614_ID_13_59, CHCC5614_ID_23_41, CHCC5614_ID_62_3, CHCC5614_ID_23_66, CHCC5614_ID_5_23, CHCC5614_ID_7_38, CHCC5614_ID_22_2, CHCC5614_ID_1_32, CHCC5614_ID_25_2, CHCC5614_ID_26_85, CHCC5614_ID_30_10, CHCC5614_ID_8_28, CHCC5614_ID_8_29, CHCC5614_ID_8_27, CHCC5614_ID_28_31, CHCC5614_ID_6_57, CHCC5614_ID_34_4, CHCC5614_ID_37_2, CHCC5614_ID_5_26, CHCC5614_ID_41_31, CHCC5614_ID_26_48, CHCC5614_ID_29_57, CHCC5614_ID_7_33, CHCC5614_ID_41_48, CHCC5614_ID_5_41, CHCC5614_ID_25_25, CHCC5614_ID_30_9, CHCC5614_ID_61_3, CHCC5614_ID_23_40, CHCC5614_ID_2_10, CHCC5614_ID_39_23, CHCC5614_ID_27_74, CHCC5614_ID_30_5, CHCC5614_ID_76_15, CHCC5614_ID_65_7, CHCC5614_ID_23_79, CHCC5614_ID_30_6, CHCC5614_ID_19_101, CHCC5614_ID_76_9, CHCC5614_ID_36_8, CHCC5614_ID_5_22, CHCC5614_ID_75_6, CHCC5614_ID_19_66, CHCC5614_ID_27_100, CHCC5614_ID_37_64, CHCC5614_ID_3_44, CHCC5614_ID_13_51, CHCC5614_ID_8_32, CHCC5614_ID_43_7, CHCC5614_ID_26_108, CHCC5614_ID_26_109, CHCC5614_ID_37_33, CHCC5614_ID_28_12, CHCC5614_ID_75_5, CHCC5614_ID_65_9, CHCC5614_ID_13_47, CHCC5614_ID_29_55, CHCC5614_ID_8_39, CHCC5614_ID_61_8